AGORA2 Escherichia coli 2785200: Steroid metabolism
Organism: Escherichia coli 2785200
3 reactions and 5 genes.

- 25(S)-trihydroxycoprostanoyl-CoA + Nicotinamide adenine dinucleotide ⇌ 3a,7a-Dihydroxy-5b-24-oxocholestanoyl-CoA + proton + Nicotinamide adenine dinucleotide - reduced in the cytosol. 3alpha,7alpha,24-trihydroxy-5beta-cholestanoyl-CoA oxidoreductase (NAD), encoded by EC2785200_RS22685 or EC2785200_RS14705.
- 11-deoxycorticosterone ⇌ 20-Hydroxy-3-oxopregn-4-en-21-al in the cytosol. 11-Deoxycorticosterone ketol-isomerase, encoded by WP_000724176.1 or EC2785200_RS16860.
- Ergosterol + Nicotinamide adenine dinucleotide phosphate ⇌ Ergosta-5,7,22,24,(28)-tetraen-3beta-ol + proton + Nicotinamide adenine dinucleotide phosphate - reduced in the cytosol. ergosterol:NADP+ D24(241)-oxidoreductase, encoded by WP_000323729.1.

Genes: EC2785200_RS22685, EC2785200_RS14705, WP_000724176.1, EC2785200_RS16860, WP_000323729.1